Clostridium hathewayi DSM 13479 (cgj-tang/MAMBO_MCMC_run): Fructose and mannose metabolism
Organism: Hungatella hathewayi DSM 13479
4 reactions and 14 genes.
The model file names no subsystems; reactions are grouped by the subsystem or pathway that their identifiers have in BiGG, VMH, KEGG or MetaCyc, so a group may be only a fragment of its pathway.

1. D-Fructose 1-phosphate D-glyceraldehyde-3-phosphate-lyase (FBA2), EC 4.1.2.13
   D-Fructose 1-phosphate ⇌ Dihydroxyacetone phosphate + D-Glyceraldehyde  (cytosol)
   Genes: g.26553.CDS.2049 or g.26553.CDS.770 or g.26553.CDS.3829 or g.26553.CDS.904 or g.26553.CDS.1743

2. triokinase (TRIOK), EC 2.7.1.28
   ATP + D-Glyceraldehyde → ADP + Glyceraldehyde 3-phosphate + H+  (cytosol)
   Genes: g.26553.CDS.3624

3. Fucokinase (FK), EC 2.7.1.52
   ATP + L-fucose → ADP + L-Fucose 1-phosphate + H+  (cytosol)
   Genes: g.26553.CDS.3067

4. Alpha-galactosidase (EC 3.2.1.22) (MANA4)
   H2O + mannotriose (beta-1,4) ⇌ D-Galactose + Melibiose  (cytosol)
   Genes: g.26553.CDS.3094 or g.26553.CDS.352 or g.26553.CDS.3034 or g.26553.CDS.1344 or g.26553.CDS.2067 or g.26553.CDS.31 or g.26553.CDS.993

Genes: g.26553.CDS.2049, g.26553.CDS.770, g.26553.CDS.3829, g.26553.CDS.904, g.26553.CDS.1743, g.26553.CDS.3067, g.26553.CDS.3094, g.26553.CDS.352, g.26553.CDS.3034, g.26553.CDS.1344, g.26553.CDS.2067, g.26553.CDS.31, g.26553.CDS.993, g.26553.CDS.3624